A KEGG organism pathway
Organism: Arthrobacter sp. 7749 (Prokaryotes > Bacteria > Actinomycetota > Arthrobacter)
Projected from a reference pathway through KEGG orthologs, so not all of it need apply to this organism.

## Interactions and regulation (reference wiring, genes placed by orthology)
* CGQ24_10980 [luxS] is linked to R-THMF (relation type not given).

## Genes
* CGQ24_10980: S-ribosylhomocysteine lyase [K07173; EC 4.4.1.21]
* CGQ24_08640: anthranilate synthase component I [K01657; EC 4.1.3.27]
* CGQ24_05690: 3-deoxy-7-phosphoheptulonate synthase [K01626; EC 2.5.1.54]
* CGQ24_07295: 3-deoxy-7-phosphoheptulonate synthase class II [K01626; EC 2.5.1.54]
* CGQ24_03980: DNA-binding response regulator [K07667]
* CGQ24_02570: amino acid permease [K20265]
* CGQ24_00685: long-chain fatty acid--CoA ligase [K01897; EC 6.2.1.3]
* CGQ24_03570: long-chain fatty acid--CoA ligase [K01897; EC 6.2.1.3]
* CGQ24_07275: long-chain fatty acid--CoA ligase [K01897; EC 6.2.1.3]
* CGQ24_10565: long-chain fatty acid--CoA ligase [K01897; EC 6.2.1.3]
* CGQ24_05540: Crp/Fnr family transcriptional regulator [K10914]
* ribD (CGQ24_08555): (GenBank) riboflavin biosynthesis protein RibD [K11752; EC 3.5.4.26, 1.1.1.193]
* CGQ24_14510: hypothetical protein [K09936]
* CGQ24_14515: hypothetical protein [K09936]
* CGQ24_14330: ABC transporter substrate-binding protein [K15580]
* CGQ24_14325: ABC transporter permease [K15581]
* CGQ24_14320: peptide ABC transporter permease [K15582]
* CGQ24_14315: ABC transporter ATP-binding protein [K10823]
* CGQ24_14800: peptide ABC transporter ATP-binding protein [K10823]
* CGQ24_01765: peptide ABC transporter substrate-binding protein [K02035]
* CGQ24_01780: peptide ABC transporter substrate-binding protein [K02035]
* CGQ24_01920: ABC transporter substrate-binding protein [K02035]
* CGQ24_02590: peptide ABC transporter substrate-binding protein [K02035]
* CGQ24_03425: peptide ABC transporter substrate-binding protein [K02035]
* CGQ24_03525: oligopeptide ABC transporter substrate-binding protein [K02035]
* CGQ24_07635: peptide ABC transporter substrate-binding protein [K02035]
* CGQ24_12065: ABC transporter substrate-binding protein [K02035]
* CGQ24_13915: peptide ABC transporter [K02035]
* CGQ24_15850: peptide ABC transporter substrate-binding protein [K02035]
* CGQ24_17930: peptide ABC transporter substrate-binding protein [K02035]
* CGQ24_18145: ABC transporter substrate-binding protein [K02035]
* CGQ24_01785: ABC transporter permease [K02033]
* CGQ24_01925: ABC transporter permease [K02033]
* CGQ24_02595: ABC transporter permease [K02033]
* CGQ24_03420: ABC transporter permease [K02033]
* CGQ24_03530: ABC transporter permease [K02033]
* CGQ24_04365: ABC transporter permease [K02033]
* CGQ24_07640: peptide ABC transporter permease [K02033]
* CGQ24_13920: ABC transporter permease [K02033]
* CGQ24_15845: ABC transporter permease [K02033]
* CGQ24_17925: peptide ABC transporter permease [K02033]
* CGQ24_18150: ABC transporter permease [K02033]
* CGQ24_01930: ABC transporter permease [K02034]
* CGQ24_02600: ABC transporter permease [K02034]
* CGQ24_03415: peptide ABC transporter permease [K02034]
* CGQ24_03535: peptide ABC transporter permease [K02034]
* CGQ24_04370: ABC transporter [K02031]
* CGQ24_07645: peptide ABC transporter permease [K02034]
* CGQ24_13925: ABC transporter permease [K02034]
* CGQ24_15840: peptide ABC transporter permease [K02034]
* CGQ24_17920: peptide ABC transporter permease [K02034]
* CGQ24_18155: peptide ABC transporter permease [K02031]
* CGQ24_01795: ABC transporter ATP-binding protein [K02031]
* CGQ24_01935: ABC transporter ATP-binding protein [K02031]
* CGQ24_02605: dipeptide/oligopeptide/nickel ABC transporter ATP-binding protein [K02031]
* CGQ24_03410: ABC transporter ATP-binding protein [K02031]
* CGQ24_03540: ABC transporter ATP-binding protein [K02031]
* CGQ24_07650: glutathione ABC transporter ATP-binding protein [K02031]
* CGQ24_13930: ABC transporter ATP-binding protein [K02031]
* CGQ24_14295: glutathione ABC transporter ATP-binding protein [K02031]
* CGQ24_17915: ABC transporter ATP-binding protein [K02031]
* CGQ24_02610: dipeptide/oligopeptide/nickel ABC transporter ATP-binding protein [K02032]
* CGQ24_04375: ABC transporter ATP-binding protein [K02032]
* CGQ24_18160: ABC transporter ATP-binding protein [K02032]
* CGQ24_00440: membrane protein insertase YidC [K03217]
* CGQ24_08330: hypothetical protein [K20388]
* CGQ24_06515: preprotein translocase subunit SecE [K03073]
* CGQ24_06940: preprotein translocase subunit SecG [K03075]
* CGQ24_06705: preprotein translocase subunit SecY [K03076]
* yajC (CGQ24_09615): (GenBank) preprotein translocase subunit YajC [K03210]
* CGQ24_07695: preprotein translocase subunit SecA [K03070; EC 7.4.2.8]
* CGQ24_11615: signal recognition particle-docking protein FtsY [K03110]
* CGQ24_11570: signal recognition particle protein [K03106; EC 3.6.5.4]

The pathway described above: Quorum sensing - Arthrobacter sp. 7749
KEGG pathway artq02024
Class: Cellular Processes > Cellular community - prokaryotes

Quorum sensing (QS) is a regulatory system that allows bacteria to share information about cell density and adjust gene expression accordingly. All QS bacteria produce and release chemical signal molecules called autoinducers (AIs) that increase in concentration as a function of cell density. The most commonly studied AIs belong to one of the following three categories: acylated homoserine lactones, also referred to as AI-1, used by Gram-negative bacteria; peptide signals, used by Gram-positive bacteria; and AI-2, used by both Gram-negative and Gram-positive bacteria. QS can be divided into at least 4 steps: production of AIs by the bacterial cell; release of AIs, either actively or passively, into the surrounding environment; recognition of AIs by specific receptors; and leading to changes in gene regulation once they exceed a threshold concentration. The processes controlled by QS include virulence, competence, conjugation, antibiotic production, motility, sporulation, and biofilm formation.
